pentose phosphate pathway (oxidative branch) I in Rhodopirellula europaea 6C
Subsystem of Rhodopirellula_europaea_6C_1 (AuReMe/HoloInteract), a genome-scale metabolic model of Rhodopirellula europaea 6C. It holds 3 reactions and 5 genes.
The model file names no subsystems; reactions are grouped by the subsystem or pathway that their identifiers have in BiGG, VMH, KEGG or MetaCyc, so a group may be only a fragment of its pathway.

1. D-Glucose-6-phosphate:NADP+ 1-oxoreductase (GLU6PDEHYDROG-RXN)
   D-glucopyranose 6-phosphate + NADP+ <-> 6-phospho D-glucono-1,5-lactone + NADPH + H+  (cytosol)
   Genes: BSI__Clin_U_DA1__k141_136729_3

2. 6-Phospho-D-glucono-1,5-lactone lactonohydrolase (6PGLUCONOLACT-RXN)
   6-phospho D-glucono-1,5-lactone + H2O -> H+ + D-gluconate 6-phosphate  (cytosol)
   Genes: (BSI__Clin_U_DA1__k141_110027_58) or (BSI__Clin_U_DA1__k141_119570_28) or (BSI__Clin_U_DA1__k141_102776_196)

3. 6-Phospho-D-gluconate:NADP+ 2-oxidoreductase (decarboxylating) (RXN-9952)
   D-gluconate 6-phosphate + NADP+ <-> D-ribulose 5-phosphate + CO2 + NADPH  (cytosol)
   Genes: BSI__Clin_U_DA1__k141_136729_32

Genes: BSI__Clin_U_DA1__k141_110027_58, BSI__Clin_U_DA1__k141_119570_28, BSI__Clin_U_DA1__k141_102776_196, BSI__Clin_U_DA1__k141_136729_3, BSI__Clin_U_DA1__k141_136729_32